# De Novo Triacylglycerol Biosynthesis TG(20:2(11Z,14Z)/20:4(8Z,11Z,14Z,17Z)/22:5(4Z,7Z,10Z,13Z,16Z)) (SMP0067784, PW068794)

Organism: Mus musculus
Category: Metabolic

## Reactions and transport
1. NADH + Dihydroxyacetone phosphate + Hydrogen Ion => NAD + Glycerol 3-phosphate; catalysed by Glycerol-3-phosphate dehydrogenase [NAD(+)], cytoplasmic (Gpd1)
2. Eicosadienoyl-CoA + Glycerol 3-phosphate => Coenzyme A + LPA(20:2(11Z,14Z)/0:0); catalysed by Glycerol-3-phosphate acyltransferase 1, mitochondrial (Gpam)
3. Transport: LPA(20:2(11Z,14Z)/0:0) [Mitochondrial Outer Membrane] => LPA(20:2(11Z,14Z)/0:0) [Endoplasmic Reticulum Membrane]
4. Eicosatetraenoyl-CoA + LPA(20:2(11Z,14Z)/0:0) => Coenzyme A + PA(20:2(11Z,14Z)/20:4(8Z,11Z,14Z,17Z)); catalysed by 1-acyl-sn-glycerol-3-phosphate acyltransferase beta (Agpat2)
5. Water + PA(20:2(11Z,14Z)/20:4(8Z,11Z,14Z,17Z)) => DG(20:2(11Z,14Z)/20:4(8Z,11Z,14Z,17Z)/0:0) + Phosphate; catalysed by Phosphatidate phosphatase LPIN1 (Lpin1)
6. Osbondoyl-CoA + DG(20:2(11Z,14Z)/20:4(8Z,11Z,14Z,17Z)/0:0) => Coenzyme A + TG(20:2(11Z,14Z)/20:4(8Z,11Z,14Z,17Z)/22:5(4Z,7Z,10Z,13Z,16Z)); catalysed by Diacylglycerol O-acyltransferase 1 (Dgat1)

## Linked pathways
Glycolysis via Dihydroxyacetone phosphate

## Proteins
Diacylglycerol O-acyltransferase 1 (Dgat1, Q9Z2A7); Glycerol-3-phosphate acyltransferase 1, mitochondrial (Gpam, Q61586); Phosphatidate phosphatase LPIN1 (Lpin1, Q91ZP3); 1-acyl-sn-glycerol-3-phosphate acyltransferase beta (Agpat2, Q8K3K7); Glycerol-3-phosphate dehydrogenase [NAD(+)], cytoplasmic (Gpd1, P13707)

## Metabolites
Coenzyme A; DG(20:2(11Z,14Z)/20:4(8Z,11Z,14Z,17Z)/0:0); Dihydroxyacetone phosphate; Eicosadienoyl-CoA; Eicosatetraenoyl-CoA; Glycerol 3-phosphate; Hydrogen Ion; LPA(20:2(11Z,14Z)/0:0); NAD; NADH; Osbondoyl-CoA; PA(20:2(11Z,14Z)/20:4(8Z,11Z,14Z,17Z)); Phosphate; TG(20:2(11Z,14Z)/20:4(8Z,11Z,14Z,17Z)/22:5(4Z,7Z,10Z,13Z,16Z)); Water

## Summary
A triglyceride (TG, triacylglycerol, TAG, or triacylglyceride) is an ester derived from glycerol and three fatty acids. Triglycerides are the main constituents of body fat in humans and other animals, as well as vegetable fat. They are also present in the blood to enable the bidirectional transference of adipose fat and blood glucose from the liver, and are a major component of human skin oils (Wikipedia). De novo biosynthesis of triglycerides is also known as the phosphatidic acid pathway, and it is mainly associated with the liver and adipose tissue. All membrane-localized enzymes are coloured dark green in the image. First, dihydroxyacetone phosphate (or glycerone phosphate) from glycolysis is used by the cytosolic enzyme glycerol-3-phosphate dehydrogenase [NAD(+)] to synthesize sn-glycerol 3-phosphate. Second, the mitochondrial outer membrane enzyme glycerol-3-phosphate acyltransferase esterifies an acyl-group to the sn-1 position of sn-glycerol 3-phosphate to form 1-acyl-sn-glycerol 3-phosphate (lysophosphatidic acid or LPA). The next three steps are localized to the endoplasmic reticulum membrane. The enzyme 1-acyl-sn-glycerol-3-phosphate acyltransferase converts LPA into phosphatidic acid (1,2-diacyl-sn-glycerol 3-phosphate) by esterifying an acyl-group to the sn-2 position of the glycerol backbone. Next, magnesium-dependent phosphatidate phosphatase catalyzes the conversion of phosphatidic acid into diacylglycerol. Last, the enzyme diacylglycerol O-acyltransferase synthesizes triacylglycerol from diacylglycerol and a fatty acyl-CoA.